Path2Models BMID000000141797: Aminoacyl-tRNA biosynthesis
Organism: Streptococcus uberis (strain ATCC BAA-854 / 0140J)
25 reactions and 48 genes.
The model assigns no subsystems; reactions are grouped by the KEGG pathway of their KEGG reaction, so a group may be only a fragment of its pathway. Arrows are two-way because the pipeline did not curate directions.

- (6S)-5,6,7,8-tetrahydrofolate + N-formylmethionyl-tRNA(fMet) <=> 10-formyltetrahydrofolate(2-) + Met-tRNA(Met) in the intracellular. 10-Formyltetrahydrofolate:L-methionyl-tRNA N-formyltransferase (EC 2.1.2.9), encoded by SUB1388. KEGG R03940.
- H(+) + diphosphate(3-) + AMP + Met-tRNA(Met) <=> ATP + L-methionine zwitterion + tRNA(Met) in the intracellular. L-Methionine:tRNAMet ligase (AMP-forming) (EC 6.1.1.10), encoded by SUBp02. KEGG R03659.
- H(+) + ATP + L-cysteine zwitterion + tRNA(Cys) <=> diphosphate(3-) + AMP + L-cysteinyl-tRNA(Cys) in the intracellular. L-Cysteine:tRNA(Cys) ligase (AMP-forming) (EC 6.1.1.16), encoded by SUB0270 or MetaCyc_GJ7D_302_MONOMER. KEGG R03650.
- H(+) + diphosphate(3-) + AMP + L-isoleucyl-tRNA(Ile) <=> L-isoleucine zwitterion + ATP + tRNA(Ile) in the intracellular. L-Isoleucine:tRNA(Ile) ligase (AMP-forming) (EC 6.1.1.5), encoded by SUB1284 or MetaCyc_GJ7D_1318_MONOMER. KEGG R03656.
- H(+) + diphosphate(3-) + AMP + Asn-tRNA(Asn) <=> L-asparagine zwitterion + ATP + tRNA(Asn) in the intracellular. L-Asparagine:tRNA(Asn) ligase (AMP-forming) (EC 6.1.1.22), encoded by SUB0629 or MetaCyc_GJ7D_672_MONOMER. KEGG R03648.
- H(+) + diphosphate(3-) + AMP + L-histidyl-tRNA(His) <=> L-histidine zwitterion + ATP + tRNA(His) in the intracellular. L-Histidine:tRNA(His) ligase (AMP-forming) (EC 6.1.1.21), encoded by SUB1794 or MetaCyc_GJ7D_1831_MONOMER. KEGG R03655.
- H(+) + diphosphate(3-) + AMP + L-phenylalanyl-tRNA(Phe) <=> ATP + tRNA(Phe) + L-phenylalanine in the intracellular. L-Phenylalanine:tRNA(Ala) ligase (AMP-forming) (EC 6.1.1.20), encoded by SUB0678 or SUB0680 or MetaCyc_GJ7D_721_MONOMER or MetaCyc_GJ7D_723_MONOMER. KEGG R03660.
- 2 H(+) + diphosphate(3-) + AMP + Arg-tRNA(Arg) <=> ATP + L-argininium(1+) + tRNA(Arg) in the intracellular. L-Arginine:tRNA(Arg) ligase (AMP-forming) (EC 6.1.1.19), encoded by SUB1789 or MetaCyc_GJ7D_1826_MONOMER. KEGG R03646.
- H(+) + diphosphate(3-) + AMP + glycyl-tRNA(Gly) <=> glycine + ATP + tRNA(Gly) in the intracellular. glycine:tRNA(Gly) ligase (AMP-forming) (EC 6.1.1.14), encoded by SUB1435 or SUB1436 or MetaCyc_GJ7D_1480_MONOMER or MetaCyc_GJ7D_1481_MONOMER. KEGG R03654.
- ATP + L-aspartate(1-) + tRNA(Asp) <=> diphosphate(3-) + AMP + L-aspartyl-tRNA(Asn) in the intracellular. L-Aspartate:tRNA(Asp) ligase (AMP-forming) (EC 6.1.1.12, 6.1.1.23), encoded by SUB1793 or MetaCyc_GJ7D_1830_MONOMER. KEGG R05577.
- H2O + ATP + L-glutamine zwitterion + L-aspartyl-tRNA(Asn) <=> 2 H(+) + ADP + L-glutamate + Asn-tRNA(Asn) + phosphate in the intracellular. Asp-tRNA(Asn):L-glutamine amido-ligase (ADP-forming) (EC 6.3.5.6), encoded by SUB1516 or SUB1517 or SUB1518. KEGG R04212.
- H2O + ATP + L-glutamine zwitterion + L-glutamyl-tRNA(Glu) <=> 2 H(+) + ADP + L-glutamate + Gln-tRNA(Gln) + phosphate in the intracellular. Glu-tRNA(Gln):L-glutamine amido-ligase(ADP-forming) (EC 6.3.5.7), encoded by SUB1516 or SUB1517 or SUB1518 or MetaCyc_GJ7D_1557_MONOMER or MetaCyc_GJ7D_1558_MONOMER or MetaCyc_GJ7D_1559_MONOMER. KEGG R03905.
- H(+) + diphosphate(3-) + AMP + Gln-tRNA(Gln) <=> ATP + L-glutamine zwitterion + tRNA(Gln) in the intracellular. L-Glutamine:tRNA(Gln) ligase (AMP-forming) (EC 6.1.1.18), no gene assigned. KEGG R03652.
- H(+) + ATP + tRNA(Gln) + L-glutamate <=> diphosphate(3-) + AMP + L-glutamyl-tRNA(Glu) in the intracellular. L-Glutamate:tRNA(Gln) ligase (AMP-forming) (EC 6.1.1.24), encoded by SUB1679 or MetaCyc_GJ7D_1715_MONOMER. KEGG R03651.
- ATP + L-glutamate + tRNA(Glu) <=> diphosphate(3-) + AMP + L-glutamyl-tRNA(Glu) in the intracellular. L-glutamate:tRNA(Glu) ligase (AMP-forming) (EC 6.1.1.17, 6.1.1.24), encoded by SUB1679 or MetaCyc_GJ7D_1715_MONOMER. KEGG R05578.
- H(+) + diphosphate(3-) + AMP + L-seryl-tRNA(Ser) <=> ATP + L-serine + tRNA(Ser) in the intracellular. L-Serine:tRNA(Ser) ligase (AMP-forming) (EC 6.1.1.11), encoded by SUB1489 or MetaCyc_GJ7D_1530_MONOMER. KEGG R03662.
- H(+) + ATP + L-serine + tRNA(Sec) <=> diphosphate(3-) + AMP + L-seryl-tRNA(Sec) in the intracellular. L-serine:tRNASec ligase (AMP-forming) (EC 6.1.1.11), encoded by SUB1489 or MetaCyc_GJ7D_1530_MONOMER. KEGG R08218.
- H(+) + diphosphate(3-) + AMP + L-valyl-tRNA(Val) <=> L-valine zwitterion + ATP + tRNA(Val) in the intracellular. L-Valine:tRNAVal ligase (AMP-forming) (EC 6.1.1.9), encoded by SUB1342 or MetaCyc_GJ7D_1374_MONOMER. KEGG R03665.
- H(+) + diphosphate(3-) + AMP + Ala-tRNA(Ala) <=> ATP + L-alanine zwitterion + tRNA(Ala) in the intracellular. L-Alanine:tRNA(Ala) ligase (AMP-forming) (EC 6.1.1.7), encoded by SUB1230 or MetaCyc_GJ7D_1264_MONOMER. KEGG R03038.
- H(+) + ATP + L-lysinium(1+) + MNXM95609 <=> diphosphate(3-) + AMP + L-lysyl-tRNA(Lys) in the intracellular. L-Lysine:tRNALys ligase (AMP-forming) (EC 6.1.1.6), encoded by SUB0592 or MetaCyc_GJ7D_633_MONOMER. KEGG R03658.
- H(+) + diphosphate(3-) + AMP + Leu-tRNA(Leu) <=> L-leucine zwitterion + ATP + tRNA(Leu) in the intracellular. L-Leucine:tRNA(Leu) ligase (AMP-forming) (EC 6.1.1.4), encoded by SUB1729 or MetaCyc_GJ7D_1765_MONOMER. KEGG R03657.
- H(+) + diphosphate(3-) + AMP + L-threonyl-tRNA(Thr) <=> L-threonine zwitterion + ATP + tRNA(Thr) in the intracellular. L-Threonine:tRNA(Thr) ligase (AMP-forming) (EC 6.1.1.3), encoded by SUB0540 or MetaCyc_GJ7D_582_MONOMER. KEGG R03663.
- H(+) + diphosphate(3-) + AMP + L-tryptophyl-tRNA(Trp) <=> ATP + tRNA(Trp) + L-tryptophan zwitterion in the intracellular. L-Tryptophan -tRNA(Trp) ligase (AMP-forming) (EC 6.1.1.2), encoded by SUB1863 or MetaCyc_GJ7D_1900_MONOMER. KEGG R03664.
- H(+) + diphosphate(3-) + AMP + L-tyrosyl-tRNA(Tyr) <=> ATP + L-tyrosine zwitterion + tRNA(Tyr) in the intracellular. L-Tyrosine:tRNA(Tyr) ligase (AMP-forming) (EC 6.1.1.1), encoded by SUB0113 or MetaCyc_GJ7D_147_MONOMER. KEGG R02918.
- H(+) + diphosphate(3-) + AMP + L-prolyl-tRNA(Pro) <=> L-proline + ATP + tRNA(Pro) in the intracellular. L-proline:tRNA(Pro) ligase (AMP-forming) (EC 6.1.1.15), encoded by SUB0255 or MetaCyc_GJ7D_287_MONOMER. KEGG R03661.